# De Novo Triacylglycerol Biosynthesis TG(20:3(5Z,8Z,11Z)/18:2(9Z,12Z)/20:3(8Z,11Z,14Z)) (SMP0034873, PW035775)

Organism: Homo sapiens
Category: Metabolic

## Description
A triglyceride (TG, triacylglycerol, TAG, or triacylglyceride) is an ester derived from glycerol and three fatty acids. Triglycerides are the main constituents of body fat in humans and other animals, as well as vegetable fat. They are also present in the blood to enable the bidirectional transference of adipose fat and blood glucose from the liver, and are a major component of human skin oils. (Wikipedia) De novo biosynthesis of triglycerides is also known as the phosphatidic acid pathway, and it is mainly associated with the liver and adipose tissue. All membrane-localized enzymes are coloured dark green in the image. First, dihydroxyacetone phosphate (or glycerone phosphate) from glycolysis is used by the cytosolic enzyme glycerol-3-phosphate dehydrogenase [NAD(+)] to synthesize sn-glycerol 3-phosphate. Second, the mitochondrial outer membrane enzyme glycerol-3-phosphate acyltransferase esterifies an acyl-group to the sn-1 position of sn-glycerol 3-phosphate to form 1-acyl-sn-glycerol 3-phosphate (lysophosphatidic acid or LPA). The next three steps are localized to the endoplasmic reticulum membrane. The enzyme 1-acyl-sn-glycerol-3-phosphate acyltransferase converts LPA into phosphatidic acid (1,2-diacyl-sn-glycerol 3-phosphate) by esterifying an acyl-group to the sn-2 position of the glycerol backbone. Next, magnesium-dependent phosphatidate phosphatase catalyzes the conversion of phosphatidic acid into diacylglycerol. Last, the enzyme diacylglycerol O-acyltransferase synthesizes triacylglycerol from diacylglycerol and a fatty acyl-CoA.

## Steps
1. NADH + Dihydroxyacetone phosphate + Hydrogen Ion => NAD + Glycerol 3-phosphate; catalyst: Glycerol-3-phosphate dehydrogenase [NAD(+)], cytoplasmic (GPD1)
2. Meadoyl-CoA + Glycerol 3-phosphate => Coenzyme A + LPA(20:3(5Z,8Z,11Z)/0:0); catalyst: Glycerol-3-phosphate acyltransferase 1, mitochondrial (GPAM)
3. Linoleoyl-CoA + LPA(20:3(5Z,8Z,11Z)/0:0) => Coenzyme A + PA(20:3(5Z,8Z,11Z)/18:2(9Z,12Z)); catalyst: 1-acyl-sn-glycerol-3-phosphate acyltransferase alpha (AGPAT1)
4. Water + PA(20:3(5Z,8Z,11Z)/18:2(9Z,12Z)) => DG(20:3(5Z,8Z,11Z)/18:2(9Z,12Z)/0:0) + Phosphate; catalyst: Phosphatidate phosphatase LPIN1 (LPIN1)
5. Dihomo-gamma-Linolenoyl-CoA + DG(20:3(5Z,8Z,11Z)/18:2(9Z,12Z)/0:0) => Coenzyme A + TG(20:3(5Z,8Z,11Z)/18:2(9Z,12Z)/20:3(8Z,11Z,14Z)); catalyst: Diacylglycerol O-acyltransferase 1 (DGAT1)

## Linked pathways
Glycolysis via Dihydroxyacetone phosphate

## Proteins
Glycerol-3-phosphate acyltransferase 1, mitochondrial (GPAM, Q9HCL2); Glycerol-3-phosphate dehydrogenase [NAD(+)], cytoplasmic (GPD1, P21695); 1-acyl-sn-glycerol-3-phosphate acyltransferase alpha (AGPAT1, Q99943); Diacylglycerol O-acyltransferase 1 (DGAT1, O75907); Phosphatidate phosphatase LPIN1 (LPIN1, Q14693)

## Metabolites
Coenzyme A; DG(20:3(5Z,8Z,11Z)/18:2(9Z,12Z)/0:0); Dihomo-gamma-Linolenoyl-CoA; Dihydroxyacetone phosphate; Glycerol 3-phosphate; Hydrogen Ion; LPA(20:3(5Z,8Z,11Z)/0:0); Linoleoyl-CoA; Meadoyl-CoA; NAD; NADH; PA(20:3(5Z,8Z,11Z)/18:2(9Z,12Z)); Phosphate; TG(20:3(5Z,8Z,11Z)/18:2(9Z,12Z)/20:3(8Z,11Z,14Z)); Water

## References
PMID 18238778, PMID 21873652, PMID 16214399, PMID 8944226, PMID 24549054, PMID 7772607, PMID 14702039, PMID 17974005